One subsystem of AGORA2 Streptococcus pneumoniae GA44194, a genome-scale metabolic model of Streptococcus pneumoniae GA44194, version 2.01: 10 reactions and 1 gene.

1. 1-deoxy-D-xylulose 5-phosphate synthase, EC 4.1.3.37
   Glyceraldehyde 3-phosphate + proton + Pyruvate → Carbon dioxide + 1-deoxy-D-xylulose 5-phosphate  (cytosol)

2. 1-deoxy-D-xylulose reductoisomerase, EC 1.1.1.267
   1-deoxy-D-xylulose 5-phosphate + proton + Nicotinamide adenine dinucleotide phosphate - reduced → 2-C-methyl-D-erythritol 4-phosphate + Nicotinamide adenine dinucleotide phosphate  (cytosol)

3. 2-C-methyl-D-erythritol 4-phosphate cytidylyltransferase, EC 2.7.7.60
   2-C-methyl-D-erythritol 4-phosphate + CTP + proton → 4-(cytidine 5-diphospho)-2-C-methyl-D-erythritol + Diphosphate  (cytosol)
   Genes: SPAR80_RS09095

4. 4-(cytidine 5-diphospho)-2-C-methyl-D-erythritol kinase, EC 2.7.1.148
   4-(cytidine 5-diphospho)-2-C-methyl-D-erythritol + ATP → 2-phospho-4-(cytidine 5-diphospho)-2-C-methyl-D-erythritol + ADP + proton  (cytosol)

5. 2-C-methyl-D-erythritol 2,4-cyclodiphosphate synthase, EC 4.6.1.12
   2-phospho-4-(cytidine 5-diphospho)-2-C-methyl-D-erythritol → 2-C-methyl-D-erythritol 2,4-cyclodiphosphate + CMP  (cytosol)

6. 2C-methyl-D-erythritol 2,4 cyclodiphosphate dehydratase, EC 1.17.7.1
   2-C-methyl-D-erythritol 2,4-cyclodiphosphate + Nicotinamide adenine dinucleotide - reduced → 1-hydroxy-2-methyl-2-(E)-butenyl 4-diphosphate + Water + Nicotinamide adenine dinucleotide  (cytosol)

7. 1-hydroxy-2-methyl-2-(E)-butenyl 4-diphosphate reductase (dmpp), EC 1.17.1.2
   1-hydroxy-2-methyl-2-(E)-butenyl 4-diphosphate + proton + Nicotinamide adenine dinucleotide - reduced → Dimethylallyl diphosphate + Water + Nicotinamide adenine dinucleotide  (cytosol)

8. Hexaprenyl-pyrophosphate-synthase, EC 2.5.1.83
   Farnesyl diphosphate + 3 Isopentenyl diphosphate → all-trans-Hexaprenyl diphosphate + 3 Diphosphate  (cytosol)

9. trans-hexaprenyltranstransferase, EC 2.5.1.30
   all-trans-Hexaprenyl diphosphate + Isopentenyl diphosphate → all-trans-Heptaprenyl diphosphate + Diphosphate  (cytosol)

10. all-trans-Heptaprenyltransferase, EC 2.5.1.90
   all-trans-Heptaprenyl diphosphate + Isopentenyl diphosphate → all-trans-Octaprenyl diphosphate + Diphosphate  (cytosol)

Subsystem: Terpenoid backbone biosynthesis